# Cardiolipin Biosynthesis CL(i-15:0/17:0/i-19:0/i-19:0) (SMP0237768)

Organism: Homo sapiens
Category: Metabolite Pathway / Metabolic

## Summary
Cardiolipin (CL) is an important component of the inner mitochondrial membrane where it constitutes about 20% of the total lipid composition. It is essential for the optimal function of numerous enzymes that are involved in mitochondrial energy metabolism (Wikipedia). Cardiolipin biosynthesis occurs mainly in the mitochondria, but there also exists an alternative synthesis route for CDP-diacylglycerol that takes place in the endoplasmic reticulum. This second route may supplement this pathway. All membrane-localized enzymes are coloured dark green in the image. First, dihydroxyacetone phosphate (or glycerone phosphate) from glycolysis is used by the cytosolic enzyme glycerol-3-phosphate dehydrogenase [NAD(+)] to synthesize sn-glycerol 3-phosphate. Second, the mitochondrial outer membrane enzyme glycerol-3-phosphate acyltransferase esterifies an acyl-group to the sn-1 position of sn-glycerol 3-phosphate to form 1-acyl-sn-glycerol 3-phosphate (lysophosphatidic acid or LPA). Third, the enzyme 1-acyl-sn-glycerol-3-phosphate acyltransferase converts LPA into phosphatidic acid (PA or 1,2-diacyl-sn-glycerol 3-phosphate) by esterifying an acyl-group to the sn-2 position of the glycerol backbone. PA is then transferred to the inner mitochondrial membrane to continue cardiolipin synthesis. Fourth, magnesium-dependent phosphatidate cytidylyltransferase catalyzes the conversion of PA into CDP-diacylglycerol. Fifth, CDP-diacylglycerol--glycerol-3-phosphate 3-phosphatidyltransferase synthesizes phosphatidylglycerophosphate (PGP). Sixth, phosphatidylglycerophosphatase and protein-tyrosine phosphatase dephosphorylates PGP to form phosphatidylglycerol (PG). Last, cardiolipin synthase catalyzes the synthesis of cardiolipin by transferring a phosphatidyl group from a second CDP-diacylglycerol to PG. It requires a divalent metal cation cofactor.

## Reactions among these elements
1. Dihydroxyacetone phosphate + NADH => Glycerol 3-phosphate + NAD; catalyst: Glycerol-3-phosphate dehydrogenase [NAD(+)], cytoplasmic (GPD1)
2. Isopentadecanoyl-CoA + Glycerol 3-phosphate => Coenzyme A + LysoPA(i-15:0/0:0); catalyst: Glycerol-3-phosphate acyltransferase

## Proteins
Glycerol-3-phosphate dehydrogenase [NAD(+)], cytoplasmic (GPD1, P21695); 1-Acyl-sn-glycerol-3-phosphate acyltransferase epsilon (AGPAT5, Q9NUQ2); Phosphatidate cytidylyltransferase 2 (CDS2, O95674); CDP-diacylglycerol--glycerol-3-phosphate 3-phosphatidyltransferase, mitochondrial (PGS1, Q32NB8); Phosphatidylglycerophosphatase and protein-tyrosine phosphatase 1 (PTPMT1, Q8WUK0); Cardiolipin synthase (CRLS1, Q9UJA2); Glycerol-3-phosphate acyltransferase

## Genes in the diagram
GPAM

## Metabolites
CDP-DG(i-19:0/i-19:0); Coenzyme A; Cytidine monophosphate; Cytidine triphosphate; Dihydroxyacetone phosphate; Glycerol 3-phosphate; Heptadecanoyl-CoA; Hydrogen Ion; Isopentadecanoyl-CoA; LysoPA(i-15:0/0:0); NAD; NADH; PG(16:0/16:0); Phosphate; Pyrophosphate; Water

## References
PMID 16678169, PMID 21173190, PMID 22409430, PMID 18238778, PMID 24549054, PMID 7772607, PMID 14702039, PMID 17974005